Cardiolipin Biosynthesis CL(a-13:0/i-14:0/a-17:0/i-18:0) (SMP0045964, PW046870)

Organism: Homo sapiens
Category: Disease

Description
Cardiolipin (CL) is an important component of the inner mitochondrial membrane where it constitutes about 20% of the total lipid composition. It is essential for the optimal function of numerous enzymes that are involved in mitochondrial energy metabolism. (Wikipedia) Cardiolipin biosynthesis occurs mainly in the mitochondria, but there also exists an alternative synthesis route for CDP-diacylglycerol that takes place in the endoplasmic reticulum. This second route may supplement this pathway. All membrane-localized enzymes are coloured dark green in the image. First, dihydroxyacetone phosphate (or glycerone phosphate) from glycolysis is used by the cytosolic enzyme glycerol-3-phosphate dehydrogenase [NAD(+)] to synthesize sn-glycerol 3-phosphate. Second, the mitochondrial outer membrane enzyme glycerol-3-phosphate acyltransferase esterifies an acyl-group to the sn-1 position of sn-glycerol 3-phosphate to form 1-acyl-sn-glycerol 3-phosphate (lysophosphatidic acid or LPA). Third, the enzyme 1-acyl-sn-glycerol-3-phosphate acyltransferase converts LPA into phosphatidic acid (PA or 1,2-diacyl-sn-glycerol 3-phosphate) by esterifying an acyl-group to the sn-2 position of the glycerol backbone. PA is then transferred to the inner mitochondrial membrane to continue cardiolipin synthesis. Fourth, magnesium-dependent phosphatidate cytidylyltransferase catalyzes the conversion of PA into CDP-diacylglycerol. Fifth, CDP-diacylglycerol--glycerol-3-phosphate 3-phosphatidyltransferase synthesizes phosphatidylglycerophosphate (PGP). Sixth, phosphatidylglycerophosphatase and protein-tyrosine phosphatase dephosphorylates PGP to form phosphatidylglycerol (PG). Last, cardiolipin synthase catalyzes the synthesis of cardiolipin by transferring a phosphatidyl group from a second CDP-diacylglycerol to PG. It requires a divalent metal cation cofactor. Newly synthesized cardiolipins undergo remodeling, a process carried out by the enzyme tafazzin. A mutated tafazzin gene disrupts this post-synthetic remodeling and causes Barth syndrome (BTHS), an X-linked human disease (PMID: 16973164). BTHS patients seem to lack acyl specificity and consequently, many potential cardiolipin species can exist (PMID: 16226238).

Steps
1. NADH + Dihydroxyacetone phosphate + Hydrogen Ion => NAD + Glycerol 3-phosphate; catalysed by Glycerol-3-phosphate dehydrogenase [NAD(+)], cytoplasmic (GPD1)
2. Anteisotridecanoyl-CoA + Glycerol 3-phosphate => Coenzyme A + LPA(a-13:0/0:0); catalysed by Glycerol-3-phosphate acyltransferase 1, mitochondrial (GPAM)
3. LPA(a-13:0/0:0) + Isotetradecanoyl-CoA => Coenzyme A + PA(a-13:0/i-14:0); catalysed by 1-acyl-sn-glycerol-3-phosphate acyltransferase epsilon (AGPAT5)
4. Cytidine triphosphate + PA(a-13:0/i-14:0) => CDP-DG(a-13:0/i-14:0) + Pyrophosphate; catalysed by Phosphatidate cytidylyltransferase 2 (CDS2); EC 2.7.7.41
5. CDP-DG(a-13:0/i-14:0) + Glycerol 3-phosphate => Cytidine monophosphate + PGP(a-13:0/i-14:0); catalysed by CDP-diacylglycerol--glycerol-3-phosphate 3-phosphatidyltransferase, mitochondrial (PGS1); EC 2.7.8.5
6. Water + PGP(a-13:0/i-14:0) => PG(a-13:0/i-14:0) + Phosphate; catalysed by Phosphatidylglycerophosphatase and protein-tyrosine phosphatase 1 (PTPMT1)
7. CDP-DG(a-17:0/i-18:0) + PG(a-13:0/i-14:0) => Cytidine monophosphate + CL(a-13:0/i-14:0/a-17:0/i-18:0); catalysed by Cardiolipin synthase (CRLS1)

Linked pathways
Glycolysis via Dihydroxyacetone phosphate

Proteins
Phosphatidate cytidylyltransferase 2 (CDS2, O95674); Cardiolipin synthase (CRLS1, Q9UJA2); CDP-diacylglycerol--glycerol-3-phosphate 3-phosphatidyltransferase, mitochondrial (PGS1, Q32NB8); Glycerol-3-phosphate acyltransferase 1, mitochondrial (GPAM, Q9HCL2); Glycerol-3-phosphate dehydrogenase [NAD(+)], cytoplasmic (GPD1, P21695); Phosphatidylglycerophosphatase and protein-tyrosine phosphatase 1 (PTPMT1, Q8WUK0); 1-acyl-sn-glycerol-3-phosphate acyltransferase epsilon (AGPAT5, Q9NUQ2)

Metabolites
Anteisotridecanoyl-CoA; CDP-DG(a-13:0/i-14:0); CDP-DG(a-17:0/i-18:0); CL(a-13:0/i-14:0/a-17:0/i-18:0); Coenzyme A; Cytidine monophosphate; Cytidine triphosphate; Dihydroxyacetone phosphate; Glycerol 3-phosphate; Hydrogen Ion; Isotetradecanoyl-CoA; LPA(a-13:0/0:0); NAD; NADH; PA(a-13:0/i-14:0); PG(a-13:0/i-14:0); PGP(a-13:0/i-14:0); Phosphate; Pyrophosphate; Water

References
PMID 16678169, PMID 21173190, PMID 22409430, PMID 18238778, PMID 16460752, PMID 24549054, PMID 7772607, PMID 14702039, PMID 17974005